# Porphyrin metabolism - Bacillus cereus FRI-35
KEGG pathway bcer00860
Organism: Bacillus cereus FRI-35 (Prokaryotes > Bacteria > Bacilli > Bacillus)
Derived from the reference map by orthology, which does not show that the pathway is active here.
Class: Metabolism > Metabolism of cofactors and vitamins

[Heme biosynthesis, bacteria, glutamyl-tRNA => coproporphyrin III => heme (module M00926, complete in this genome)]
(1) L-Glutamyl-tRNA(Glu) => (S)-4-Amino-5-oxopentanoate. L-Glutamyl-tRNA(Glu) + NADPH + H+ <=> (S)-4-Amino-5-oxopentanoate + tRNA(Glu) + NADP+ (R04109, EC 1.2.1.70). Catalysed by glutamyl-tRNA reductase: hemA (BCK_12865).
(2) (S)-4-Amino-5-oxopentanoate => 5-Aminolevulinate. 5-Aminolevulinate <=> (S)-4-Amino-5-oxopentanoate (R02272, EC 5.4.3.8). Catalysed by glutamate-1-semialdehyde 2,1-aminomutase: BCK_05480, BCK_12890.
(3) 5-Aminolevulinate => Porphobilinogen. 2 5-Aminolevulinate <=> Porphobilinogen + 2 H2O (R00036, EC 4.2.1.24). Catalysed by porphobilinogen synthase: BCK_12885.
(4) Porphobilinogen => Hydroxymethylbilane. 4 Porphobilinogen + H2O <=> Hydroxymethylbilane + 4 Ammonia (R00084, EC 2.5.1.61). Catalysed by hydroxymethylbilane synthase: hemC (BCK_12875).
(5) Hydroxymethylbilane => Uroporphyrinogen III. Hydroxymethylbilane <=> Uroporphyrinogen III + H2O (R03165, EC 4.2.1.75). Catalysed by uroporphyrinogen-III synthase: hemD (BCK_12880); uroporphyrinogen III methyltransferase / synthase: BCK_23910.
(6) Uroporphyrinogen III => Coproporphyrinogen III. Uroporphyrinogen III <=> Coproporphyrinogen III + 4 CO2 (R03197, EC 4.1.1.37). Catalysed by uroporphyrinogen decarboxylase: hemE (BCK_02980).
(7) Coproporphyrinogen III => Coproporphyrin III. Coproporphyrinogen III + 3 Oxygen <=> Coproporphyrin III + 3 Hydrogen peroxide (R04178, EC 1.3.3.15). Catalysed by protoporphyrinogen/coproporphyrinogen III oxidase: BCK_02970, BCK_22830.
(8) Coproporphyrin III => Fe-coproporphyrin III. Fe-coproporphyrin III + 2 H+ <=> Coproporphyrin III + Fe2+ (R11329, EC 4.99.1.9). Catalysed by protoporphyrin/coproporphyrin ferrochelatase: BCK_02600, BCK_02975.
(9) Fe-coproporphyrin III => Heme. Fe-coproporphyrin III + 2 Hydrogen peroxide <=> Heme + 2 CO2 + 4 H2O (R11522, EC 1.3.98.5). Catalysed by hydrogen peroxide-dependent heme synthase: BCK_08415.

[Siroheme biosynthesis, glutamyl-tRNA => siroheme (module M00846, complete in this genome)]
(1) L-Glutamyl-tRNA(Glu) => (S)-4-Amino-5-oxopentanoate. Reaction R04109 (hemA), as in step 1 of module M00926.
(2) (S)-4-Amino-5-oxopentanoate => 5-Aminolevulinate. Reaction R02272 (BCK_05480, BCK_12890), as in step 2 of module M00926.
(3) 5-Aminolevulinate => Porphobilinogen. Reaction R00036 (BCK_12885), as in step 3 of module M00926.
(4) Porphobilinogen => Hydroxymethylbilane. Reaction R00084 (hemC), as in step 4 of module M00926.
(5) Hydroxymethylbilane => Uroporphyrinogen III. Reaction R03165 (hemD, BCK_23910), as in step 5 of module M00926.
(6) Uroporphyrinogen III => Precorrin 2. 2 S-Adenosyl-L-methionine + Uroporphyrinogen III <=> 2 S-Adenosyl-L-homocysteine + Precorrin 2 (R03194, EC 2.1.1.107). Catalysed by uroporphyrin-III C-methyltransferase: BCK_01245; uroporphyrinogen III methyltransferase / synthase: BCK_23910.
(7) Precorrin 2 => Sirohydrochlorin. Precorrin 2 + NAD+ <=> Sirohydrochlorin + NADH + H+ (R03947, EC 1.3.1.76). Catalysed by precorrin-2 dehydrogenase: BCK_01235, BCK_23920.
(8) Sirohydrochlorin => Siroheme. Siroheme + 2 H+ <=> Fe2+ + Sirohydrochlorin (R02864, EC 4.99.1.4). Catalysed by sirohydrochlorin ferrochelatase: BCK_01240.

[Heme biosynthesis, plants and bacteria, glutamate => heme (module M00121, partly present)]
(1) L-Glutamate => L-Glutamyl-tRNA(Glu). Reaction R05578. No gene is listed for this step.
(2) L-Glutamyl-tRNA(Glu) => (S)-4-Amino-5-oxopentanoate. Reaction R04109 (hemA), as in step 1 of module M00926.
(3) (S)-4-Amino-5-oxopentanoate => 5-Aminolevulinate. Reaction R02272 (BCK_05480, BCK_12890), as in step 2 of module M00926.
(4) 5-Aminolevulinate => Porphobilinogen. Reaction R00036 (BCK_12885), as in step 3 of module M00926.
(5) Porphobilinogen => Hydroxymethylbilane. Reaction R00084 (hemC), as in step 4 of module M00926.
(6) Hydroxymethylbilane => Uroporphyrinogen III. Reaction R03165 (hemD, BCK_23910), as in step 5 of module M00926.
(7) Uroporphyrinogen III => Coproporphyrinogen III. Reaction R03197 (hemE), as in step 6 of module M00926.
(8) Coproporphyrinogen III => Protoporphyrinogen IX. Coproporphyrinogen III + 2 S-Adenosyl-L-methionine <=> Protoporphyrinogen IX + 2 CO2 + 2 L-Methionine + 2 5'-Deoxyadenosine (R06895, EC 1.3.98.3). Catalysed by oxygen-independent coproporphyrinogen III oxidase: BCK_03840, BCK_13595.
(9) Protoporphyrinogen IX => Protoporphyrin. Protoporphyrinogen IX + 3 Oxygen <=> Protoporphyrin + 3 Hydrogen peroxide (R03222, EC 1.3.3.4). Catalysed by protoporphyrinogen/coproporphyrinogen III oxidase: BCK_02970, BCK_22830.
(10) Protoporphyrin => Heme. Protoporphyrin + Fe2+ <=> Heme + 2 H+ (R00310, EC 4.98.1.1). Catalysed by protoporphyrin/coproporphyrin ferrochelatase: BCK_02600, BCK_02975.

[Further reactions]
* Cob(II)yrinate a,c diamide => Adenosyl cobyrinate a,c diamide. 2 ATP + 2 Cob(II)yrinate a,c diamide + [Reduced NADPH---hemoprotein reductase] <=> 2 Triphosphate + 2 Adenosyl cobyrinate a,c diamide + [Oxidized NADPH---hemoprotein reductase] (R12184, EC 2.5.1.17). Catalysed by cob(I)alamin adenosyltransferase: BCK_00985.
* Cob(I)yrinate a,c diamide => Adenosyl cobyrinate a,c diamide. Cob(I)yrinate a,c diamide + ATP <=> Adenosyl cobyrinate a,c diamide + Triphosphate (R05220, EC 2.5.1.17). Catalysed by cob(I)alamin adenosyltransferase: BCK_00985.
* Uroporphyrinogen I => Coproporphyrinogen I. Uroporphyrinogen I <=> Coproporphyrinogen I + 4 CO2 (R04972, EC 4.1.1.37). Catalysed by uroporphyrinogen decarboxylase: hemE.
* Fe2+ => Fe3+. Oxygen + 4 Fe2+ + 4 H+ <=> 4 Fe3+ + 2 H2O (R00078, EC 1.16.3.1). Catalysed by bacterioferritin: BCK_03275.
* Heme => Heme O. Heme + H2O + trans,trans-Farnesyl diphosphate <=> Heme O + Diphosphate (R07411, EC 2.5.1.141). Catalysed by heme o synthase: BCK_15510.
* Heme O => Heme A. Heme O + H2O + 2 Acceptor <=> Heme A + 2 Reduced acceptor (R07412, EC 1.17.99.9). Catalysed by heme a synthase: BCK_15505.
* Heme => 5-Oxo-delta-bilirubin + Fe2+. Heme + 5 Reduced acceptor + 4 Oxygen <=> 5-Oxo-delta-bilirubin + Fe2+ + Formaldehyde + 5 Acceptor + 4 H2O (R10468, EC 1.14.99.48). Catalysed by heme oxygenase (staphylobilin-producing): BCK_12535, BCK_19975.
* Cob(I)alamin => Cobamide coenzyme. ATP + Cob(I)alamin <=> Triphosphate + Cobamide coenzyme (R01492, EC 2.5.1.17). Catalysed by cob(I)alamin adenosyltransferase: BCK_00985.
* Cobinamide => Adenosyl cobinamide. ATP + Cobinamide <=> Triphosphate + Adenosyl cobinamide (R07268, EC 2.5.1.17). Catalysed by cob(I)alamin adenosyltransferase: BCK_00985.

[Modules complete in this genome]
* Siroheme biosynthesis, glutamyl-tRNA => siroheme (M00846)
* Heme biosynthesis, bacteria, glutamyl-tRNA => coproporphyrin III => heme (M00926)
